Transport in Frondihabitans sp. Leaf304
Subsystem of Frondihabitans sp. Leaf304 (dtriadis/ModelSEEDpy), a genome-scale metabolic model of Frondihabitans sp. Leaf304. It holds 110 reactions and 141 genes.
The model file names no subsystems; reactions are grouped by the subsystem or pathway that their identifiers have in BiGG, VMH, KEGG or MetaCyc, so a group may be only a fragment of its pathway.

reaction | equation | compartment | EC | gene rule | PMID
rxn05614_c0: L-methionine R-oxide transport via ABC system | H2O [cytosol] + ATP [cytosol] + L-methionine R-oxide [extracellular] => ADP [cytosol] + Phosphate [cytosol] + H+ [cytosol] + L-methionine R-oxide [cytosol] | several | - | (ASF54_RS01745 or ASF54_RS03760) and (ASF54_RS01750 or ASF54_RS03750) | -
rxn10344_c0: Lead (Pb+2) ABC transporter | H2O [cytosol] + ATP [cytosol] + Pb [cytosol] => ADP [cytosol] + Phosphate [cytosol] + H+ [cytosol] + Pb [extracellular] | several | - | ASF54_RS04690 | -
rxn05542_c0: oligopeptide-transporting ATPase | H2O [cytosol] + ATP [cytosol] + L-alanylglycine [extracellular] => ADP [cytosol] + Phosphate [cytosol] + H+ [cytosol] + L-alanylglycine [cytosol] | several | 3.6.3.23, 3.A.1.5.- | (ASF54_RS02950 or ASF54_RS09370) and (ASF54_RS04520 or ASF54_RS09390) | -
rxn05545_c0: Dipeptide transport via ABC system (ala-thr) | H2O [cytosol] + ATP [cytosol] + ala-L-Thr-L [extracellular] => ADP [cytosol] + Phosphate [cytosol] + H+ [cytosol] + ala-L-Thr-L [cytosol] | several | 3.A.1.5.- | (ASF54_RS02950 or ASF54_RS09370) and (ASF54_RS04520 or ASF54_RS09390) | -
rxn11268_c0: phosphate ABC transporter permease protein | PPi [cytosol] + H+ [cytosol] => PPi [extracellular] + H+ [extracellular] | several | - | ASF54_RS07885 or ASF54_RS10685 | -
rxn05541_c0: Dipeptide transport via ABC system (ala-glu) | H2O [cytosol] + ATP [cytosol] + ala-L-glu-L [extracellular] => ADP [cytosol] + Phosphate [cytosol] + H+ [cytosol] + ala-L-glu-L [cytosol] | several | 3.A.1.5.- | (ASF54_RS02950 or ASF54_RS09370) and (ASF54_RS04520 or ASF54_RS09390) | -
rxn05647_c0: salicin transport via PEP:Pyr PTS | Phosphoenolpyruvate [cytosol] + Salicin [extracellular] <=> Pyruvate [cytosol] + Salicin-6P [cytosol] | several | - | ASF54_RS05130 | -
rxn05569_c0: D-glucosamine transport via PEP:Pyr PTS | Phosphoenolpyruvate [cytosol] + GLUM [extracellular] <=> Pyruvate [cytosol] + D-Glucosamine phosphate [cytosol] | several | - | ASF54_RS05130 | -
rxn05560_c0: D-fructose transport via PEP:Pyr PTS | Phosphoenolpyruvate [cytosol] + D-Fructose [extracellular] <=> Pyruvate [cytosol] + D-fructose-1-phosphate [cytosol] | several | - | ASF54_RS06455 and ASF54_RS05130 and ASF54_RS06455 and ASF54_RS06455 | -
rxn05617_c0: mannitol transport via PEP:Pyr PTS | Phosphoenolpyruvate [cytosol] + D-Mannitol [extracellular] <=> Pyruvate [cytosol] + D-mannitol-1-phosphate [cytosol] | several | - | ASF54_RS05130 and ASF54_RS05035 | -
rxn05607_c0: maltose transport via PEP:Pyr PTS | Phosphoenolpyruvate [cytosol] + Maltose [extracellular] <=> Pyruvate [cytosol] + maltose-6-phosphate [cytosol] | several | - | ASF54_RS05130 | -
rxn05655_c0: sucrose transport via PEP:Pyr PTS | Phosphoenolpyruvate [cytosol] + Sucrose [extracellular] <=> Pyruvate [cytosol] + 6-Phosphosucrose [cytosol] | several | - | ASF54_RS05130 | -
rxn05567_c0: Galactitol transport via PEP:Pyr PTS | Phosphoenolpyruvate [cytosol] + Dulcose [extracellular] <=> Pyruvate [cytosol] + Galactitol 1-phosphate [cytosol] | several | - | ASF54_RS05130 | -
rxn05485_c0: N-Acetyl-D-glucosamine transport via PEP:Pyr PTS | Phosphoenolpyruvate [cytosol] + N-Acetyl-D-glucosamine [extracellular] <=> Pyruvate [cytosol] + N-Acetyl-D-glucosamine 6-phosphate [cytosol] | several | - | ASF54_RS05130 | -
rxn05501_c0: arbutin transport via PEP:Pyr PTS | Phosphoenolpyruvate [cytosol] + Ursin [extracellular] <=> Pyruvate [cytosol] + Arbutin-6P [cytosol] | several | - | ASF54_RS05130 | -
rxn10865_c0: Lactose transport via PEP:Pyr PTS | Phosphoenolpyruvate [cytosol] + LACT [extracellular] <=> Pyruvate [cytosol] + Lactose-6-phosphate [cytosol] | several | - | ASF54_RS05030 | -
rxn05610_c0: D-mannose transport via PEP:Pyr PTS | Phosphoenolpyruvate [cytosol] + D-Mannose [extracellular] <=> Pyruvate [cytosol] + D-mannose-6-phosphate [cytosol] | several | - | ASF54_RS05130 | -
rxn02005_c0: trehalose transport via PEP:Pyr PTS | Phosphoenolpyruvate [cytosol] + TRHL [extracellular] <=> Pyruvate [cytosol] + Trehalose 6-phosphate [cytosol] | several | - | ASF54_RS05130 | -
rxn05518_c0: cellobiose transport via PEP:Pyr PTS | Phosphoenolpyruvate [cytosol] + CELB [extracellular] <=> Pyruvate [cytosol] + cellobiose 6-phoshate [cytosol] | several | - | ASF54_RS05030 | -
rxn05469_c0: pyruvate reversible transport via proton symport | Pyruvate [extracellular] + H+ [extracellular] <=> Pyruvate [cytosol] + H+ [cytosol] | several | - | - | -
rxn05516_c0: Cadmium-translocating P-type ATPase | H2O [cytosol] + ATP [cytosol] + Cd2+ [cytosol] => ADP [cytosol] + Phosphate [cytosol] + H+ [cytosol] + Cd2+ [extracellular] | several | 3.6.3.3, 3.6.3.46, 3.A.3.-.- | ASF54_RS04690 | -
rxn05517_c0: cadminum transport out via antiport | H+ [extracellular] + K+ [extracellular] + Cd2+ [cytosol] <=> H+ [cytosol] + K+ [cytosol] + Cd2+ [extracellular] | several | - | ASF54_RS06505 or ASF54_RS08270 or ASF54_RS08300 | -
rxn05158_c0: ATP phosphohydrolase (glycerol-3-phosphate-importing) | H2O [cytosol] + ATP [cytosol] + Glycerol-3-phosphate [extracellular] => ADP [cytosol] + Phosphate [cytosol] + H+ [cytosol] + Glycerol-3-phosphate [cytosol] | several | 3.6.3.20, 7.6.2.j | ASF54_RS07245 and ASF54_RS15900 and ASF54_RS07240 | -
rxn05319_c0: H2Ot5 | H2O [extracellular] <=> H2O [cytosol] | several | - | ASF54_RS07035 or ASF54_RS08245 | -
rxn05514_c0: calcium transport in/out via proton antiporter | Ca2+ [cytosol] + H+ [extracellular] <=> Ca2+ [extracellular] + H+ [cytosol] | several | 2.A.19.-.- | ASF54_RS09695 | -
rxn05161_c0: nonpolar-amino-acid-transporting ATPase | H2O [cytosol] + ATP [cytosol] + L-Leucine [extracellular] => ADP [cytosol] + Phosphate [cytosol] + H+ [cytosol] + L-Leucine [cytosol] | several | 3.6.3.22 | ASF54_RS15415 and ASF54_RS15430 and ASF54_RS15420 and ASF54_RS15435 and ASF54_RS15425 | -
rxn05539_c0: oligopeptide-transporting ATPase | H2O [cytosol] + ATP [cytosol] + Cys-Gly [extracellular] => ADP [cytosol] + Phosphate [cytosol] + H+ [cytosol] + Cys-Gly [cytosol] | several | 3.6.3.23, 3.A.1.5.- | (ASF54_RS02940 or ASF54_RS04465) and (ASF54_RS02220 or ASF54_RS07990 or ASF54_RS11765) and (ASF54_RS02950 or ASF54_RS09370) and (ASF54_RS04530 or ASF54_RS09380) and ASF54_RS11035 and (ASF54_RS04520 or ASF54_RS09390) and ASF54_RS02935 | -
rxn05466_c0: Ammonia transport via diffusion | NH3 [extracellular] <=> NH3 [cytosol] | several | - | ASF54_RS01765 | -
rxn05174_c0: nickel transport via ABC system | H2O [cytosol] + ATP [cytosol] + Ni2+ [extracellular] => ADP [cytosol] + Phosphate [cytosol] + H+ [cytosol] + Ni2+ [cytosol] | several | 3.6.3.24, 7.2.2.i | (ASF54_RS04020 or ASF54_RS04460 or ASF54_RS04525 or ASF54_RS08000 or ASF54_RS09385) and (ASF54_RS04480 or ASF54_RS09255) and (ASF54_RS04015 or ASF54_RS09260) | -
rxn05535_c0: oligopeptide-transporting ATPase | H2O [cytosol] + ATP [cytosol] + Gly-Met [extracellular] => ADP [cytosol] + Phosphate [cytosol] + H+ [cytosol] + Gly-Met [cytosol] | several | 3.6.3.23, 3.A.1.5.- | (ASF54_RS02950 or ASF54_RS09370) and (ASF54_RS04520 or ASF54_RS09390) | -
rxn05145_c0: phosphate-transporting ATPase | H2O [cytosol] + ATP [cytosol] + Phosphate [extracellular] => ADP [cytosol] + 2 Phosphate [cytosol] + H+ [cytosol] | several | 3.6.3.27, 3.A.1.7.-, 7.3.2.1 | ((ASF54_RS05230 or ASF54_RS15735) and (ASF54_RS05225 or ASF54_RS15730) and (ASF54_RS05200 or ASF54_RS15725) and ASF54_RS15740) or ASF54_RS01100 or ASF54_RS09760 or ASF54_RS14035 | -
rxn05219_c0: nonpolar-amino-acid-transporting ATPase | H2O [cytosol] + ATP [cytosol] + L-Methionine [extracellular] => ADP [cytosol] + Phosphate [cytosol] + L-Methionine [cytosol] + H+ [cytosol] | several | 3.6.3.22 | (ASF54_RS01745 or ASF54_RS03760) and (ASF54_RS01740 or ASF54_RS03755) and (ASF54_RS01750 or ASF54_RS03750) | -
rxn05211_c0: Transport of citrate, extracellular | H+ [extracellular] + Citrate [extracellular] <=> H+ [cytosol] + Citrate [cytosol] | several | 2.A.1.6.- | ASF54_RS12635 | -
rxn05292_c0: FE3t4 | fe3 [extracellular] => fe3 [cytosol] | several | - | ASF54_RS11745 and ASF54_RS11750 | -
rxn05533_c0: oligopeptide-transporting ATPase | H2O [cytosol] + ATP [cytosol] + ala-L-asp-L [extracellular] => ADP [cytosol] + Phosphate [cytosol] + H+ [cytosol] + ala-L-asp-L [cytosol] | several | 3.6.3.23, 3.A.1.5.- | (ASF54_RS02950 or ASF54_RS09370) and (ASF54_RS04520 or ASF54_RS09390) | -
rxn12850_c0: Gly-Phe ABC transporters | H2O [cytosol] + ATP [cytosol] + Gly-Phe [extracellular] => ADP [cytosol] + Phosphate [cytosol] + H+ [cytosol] + Gly-Phe [cytosol] | several | 3.A.1.5.- | (ASF54_RS02950 or ASF54_RS09370) and (ASF54_RS04520 or ASF54_RS09390) | -
rxn05188_c0: ferrichrome transport via ABC system | H2O [cytosol] + ATP [cytosol] + Ferrichrome [extracellular] => ADP [cytosol] + Phosphate [cytosol] + H+ [cytosol] + Ferrichrome [cytosol] | several | - | ASF54_RS04055 and ASF54_RS04060 and ASF54_RS04065 | -
rxn05183_c0: D-methionine transport via ABC system | H2O [cytosol] + ATP [cytosol] + D-Methionine [extracellular] => ADP [cytosol] + Phosphate [cytosol] + H+ [cytosol] + D-Methionine [cytosol] | several | 7.4.2.j | (ASF54_RS01745 or ASF54_RS03760) and (ASF54_RS01750 or ASF54_RS03750) | -
rxn12848_c0: Gly-Cys ABC transporters | H2O [cytosol] + ATP [cytosol] + Gly-Cys [extracellular] => ADP [cytosol] + Phosphate [cytosol] + H+ [cytosol] + Gly-Cys [cytosol] | several | 3.A.1.5.- | (ASF54_RS02950 or ASF54_RS09370) and (ASF54_RS04520 or ASF54_RS09390) and (ASF54_RS04535 or ASF54_RS09375) | -
rxn05547_c0: oligopeptide-transporting ATPase | H2O [cytosol] + ATP [cytosol] + Gly-Gln [extracellular] => ADP [cytosol] + Phosphate [cytosol] + H+ [cytosol] + Gly-Gln [cytosol] | several | 3.6.3.23, 3.A.1.5.- | (ASF54_RS02950 or ASF54_RS09370) and (ASF54_RS04520 or ASF54_RS09390) | -
rxn05508_c0: L-asparagine transport in via proton symport | H+ [extracellular] + L-Asparagine [extracellular] <=> H+ [cytosol] + L-Asparagine [cytosol] | several | - | ASF54_RS03705 | -
rxn05682_c0: allantoin transport in via proton symport | H+ [extracellular] + Allantoin [extracellular] <=> H+ [cytosol] + Allantoin [cytosol] | several | - | ASF54_RS09705 or ASF54_RS11155 | -
rxn05173_c0: L-arabinose transport via ABC system | H2O [cytosol] + ATP [cytosol] + L-Arabinose [extracellular] => ADP [cytosol] + Phosphate [cytosol] + H+ [cytosol] + L-Arabinose [cytosol] | several | - | ASF54_RS03830 and ASF54_RS03825 and (ASF54_RS03835 or ASF54_RS15840) | -
rxn05527_c0: cytosine transport in via proton symport | H+ [extracellular] + Cytosine [extracellular] <=> H+ [cytosol] + Cytosine [cytosol] | several | - | ASF54_RS09705 or ASF54_RS11155 | -
rxn09657_c0: Thiamine transporter | H+ [extracellular] + Thiamin [extracellular] <=> H+ [cytosol] + Thiamin [cytosol] | several | - | ASF54_RS09705 or ASF54_RS11155 | -
rxn05170_c0: Maltose-ABC transport | H2O [cytosol] + ATP [cytosol] + Maltose [extracellular] => ADP [cytosol] + Phosphate [cytosol] + H+ [cytosol] + Maltose [cytosol] | several | 3.6.3.18, 3.6.3.19, 3.A.1.1.- | (ASF54_RS04125 or ASF54_RS04430 or ASF54_RS07140 or ASF54_RS07335 or ASF54_RS07380 or ASF54_RS07435 or ASF54_RS07710 or ASF54_RS07895 or ASF54_RS09610 or ASF54_RS10085 or ASF54_RS12595 or ASF54_RS12830 or ASF54_RS15565 or ASF54_RS15590) and (ASF54_RS04085 or ASF54_RS04130 or ASF54_RS04435 or ASF54_RS05490 or ASF54_RS07135 or ASF54_RS07340 or ASF54_RS07375 or ASF54_RS07430 or ASF54_RS07545 or ASF54_RS07705 or ASF54_RS07900 or ASF54_RS09615 or ASF54_RS10080 or ASF54_RS12600 or ASF54_RS12835 or ASF54_RS15570 or ASF54_RS15595) | -
rxn05312_c0: Inorganic phosphate transporter | Phosphate [cytosol] + H+ [cytosol] => Phosphate [extracellular] + H+ [extracellular] | several | 2.A.20.-.- | ASF54_RS07885 or ASF54_RS10685 | -
rxn12851_c0: Gly-Try ABC transporters | H2O [cytosol] + ATP [cytosol] + Gly-Tyr [extracellular] => ADP [cytosol] + Phosphate [cytosol] + H+ [cytosol] + Gly-Tyr [cytosol] | several | 3.A.1.5.- | (ASF54_RS02950 or ASF54_RS09370) and (ASF54_RS04520 or ASF54_RS09390) | -
rxn05209_c0: Proton sodium antiport | H+ [cytosol] + Na+ [extracellular] <=> H+ [extracellular] + Na+ [cytosol] | several | - | ASF54_RS15460 or ASF54_RS12210 or ASF54_RS09005 or ASF54_RS10695 | -
rxn05579_c0: Glycine betaine transport via proton symport, reversible | H+ [extracellular] + BET [extracellular] <=> H+ [cytosol] + BET [cytosol] | several | 2.A.1.6.- | ASF54_RS11040 | -
rxn05618_c0: manganese transport in via proton symport | Mn2+ [extracellular] + H+ [extracellular] => Mn2+ [cytosol] + H+ [cytosol] | several | 2.A.55.-.- | ASF54_RS03850 | -
rxn05613_c0: L-methionine S-oxide transport via ABC system | H2O [cytosol] + ATP [cytosol] + L-Methionine S-oxide [extracellular] => ADP [cytosol] + Phosphate [cytosol] + H+ [cytosol] + L-Methionine S-oxide [cytosol] | several | - | (ASF54_RS01745 or ASF54_RS03760) and (ASF54_RS01750 or ASF54_RS03750) | -
rxn05544_c0: oligopeptide-transporting ATPase | H2O [cytosol] + ATP [cytosol] + Ala-Leu [extracellular] => ADP [cytosol] + Phosphate [cytosol] + H+ [cytosol] + Ala-Leu [cytosol] | several | 3.6.3.23, 3.A.1.5.- | (ASF54_RS02950 or ASF54_RS09370) and (ASF54_RS04520 or ASF54_RS09390) | -
rxn05537_c0: oligopeptide-transporting ATPase | H2O [cytosol] + ATP [cytosol] + gly-asp-L [extracellular] => ADP [cytosol] + Phosphate [cytosol] + H+ [cytosol] + gly-asp-L [cytosol] | several | 3.6.3.23 | (ASF54_RS02950 or ASF54_RS09370) and (ASF54_RS04520 or ASF54_RS09390) | -
rxn05226_c0: D-glucose transport via PEP:Pyr PTS | D-Glucose [extracellular] + Phosphoenolpyruvate [cytosol] => Pyruvate [cytosol] + D-glucose-6-phosphate [cytosol] | several | - | ASF54_RS05130 and ASF54_RS05140 | -
rxn05538_c0: Dipeptide transport via ABC system (gly-pro-L) | H2O [cytosol] + ATP [cytosol] + gly-pro-L [extracellular] => ADP [cytosol] + Phosphate [cytosol] + H+ [cytosol] + gly-pro-L [cytosol] | several | 3.A.1.5.- | (ASF54_RS02950 or ASF54_RS09370) and (ASF54_RS04520 or ASF54_RS09390) | -
rxn05616_c0: magnesium transport in/out via permease (no H+) | Mg [cytosol] <=> Mg [extracellular] | several | 1.A.35.-.- | ASF54_RS03660 or ASF54_RS06090 | -
rxn05651_c0: sulfate transport in via proton symport | Sulfate [extracellular] + H+ [extracellular] <=> Sulfate [cytosol] + H+ [cytosol] | several | 2.A.53.-.- | ASF54_RS01430 | -
rxn12849_c0: Gly-Leu ABC transporters | H2O [cytosol] + ATP [cytosol] + Gly-Leu [extracellular] => ADP [cytosol] + Phosphate [cytosol] + H+ [cytosol] + Gly-Leu [cytosol] | several | 3.A.1.5.- | (ASF54_RS02950 or ASF54_RS09370) and (ASF54_RS04520 or ASF54_RS09390) | -
rxn05179_c0: nonpolar-amino-acid-transporting ATPase | H2O [cytosol] + ATP [cytosol] + L-Isoleucine [extracellular] => ADP [cytosol] + Phosphate [cytosol] + H+ [cytosol] + L-Isoleucine [cytosol] | several | 3.6.3.22 | ASF54_RS15415 and ASF54_RS15430 and ASF54_RS15420 and ASF54_RS15435 and ASF54_RS15425 | -
rxn05223_c0: Biotin ABC transporter | H2O [cytosol] + ATP [cytosol] + BIOT [extracellular] => ADP [cytosol] + Phosphate [cytosol] + H+ [cytosol] + BIOT [cytosol] | several | - | ASF54_RS01145 | -
rxn05534_c0: Dipeptide transport via ABC system (gly-glu) | H2O [cytosol] + ATP [cytosol] + gly-glu-L [extracellular] => ADP [cytosol] + Phosphate [cytosol] + H+ [cytosol] + gly-glu-L [cytosol] | several | - | (ASF54_RS02950 or ASF54_RS09370) and (ASF54_RS04520 or ASF54_RS09390) | -
rxn05540_c0: oligopeptide-transporting ATPase | H2O [cytosol] + ATP [cytosol] + Ala-Gln [extracellular] => ADP [cytosol] + Phosphate [cytosol] + H+ [cytosol] + Ala-Gln [cytosol] | several | 3.6.3.23, 3.A.1.5.- | (ASF54_RS02950 or ASF54_RS09370) and (ASF54_RS04520 or ASF54_RS09390) | -
rxn05197_c0: Uracil permease | H+ [extracellular] + Uracil [extracellular] <=> H+ [cytosol] + Uracil [cytosol] | several | 2.A.40.-.- | ASF54_RS09705 or ASF54_RS11155 or ASF54_RS13925 | -
rxn05536_c0: Dipeptide transport via ABC system (met-ala) | H2O [cytosol] + ATP [cytosol] + met-L-ala-L [extracellular] => ADP [cytosol] + Phosphate [cytosol] + H+ [cytosol] + met-L-ala-L [cytosol] | several | 3.A.1.5.- | (ASF54_RS02950 or ASF54_RS09370) and (ASF54_RS04520 or ASF54_RS09390) | -
rxn05168_c0: nonpolar-amino-acid-transporting ATPase | H2O [cytosol] + ATP [cytosol] + L-Valine [extracellular] => ADP [cytosol] + Phosphate [cytosol] + H+ [cytosol] + L-Valine [cytosol] | several | 3.6.3.22 | ASF54_RS15415 and ASF54_RS15430 and ASF54_RS15420 and ASF54_RS15435 and ASF54_RS15425 | -
rxn05546_c0: Dipeptide transport via ABC system (gly-asn) | H2O [cytosol] + ATP [cytosol] + gly-asn-L [extracellular] => ADP [cytosol] + Phosphate [cytosol] + H+ [cytosol] + gly-asn-L [cytosol] | several | 3.A.1.5.- | (ASF54_RS02950 or ASF54_RS09370) and (ASF54_RS04520 or ASF54_RS09390) | -
rxn05206_c0: Potassium uptake | K+ [extracellular] <=> K+ [cytosol] | several | 1.A.1.-.- | ASF54_RS11175 | -
rxn05659_c0: thymine transport in/out via proton symport | H+ [extracellular] + Thymine [extracellular] <=> H+ [cytosol] + Thymine [cytosol] | several | - | ASF54_RS13925 | -
rxn05543_c0: oligopeptide-transporting ATPase | H2O [cytosol] + ATP [cytosol] + Ala-His [extracellular] => ADP [cytosol] + Phosphate [cytosol] + H+ [cytosol] + Ala-His [cytosol] | several | 3.6.3.23, 3.A.1.5.- | (ASF54_RS02950 or ASF54_RS09370) and (ASF54_RS04520 or ASF54_RS09390) | -
rxn05177_c0: thiamine transport via ABC system | H2O [cytosol] + ATP [cytosol] + Thiamin [extracellular] => ADP [cytosol] + Phosphate [cytosol] + H+ [cytosol] + Thiamin [cytosol] | several | 7.6.2.p | ASF54_RS11280 or ASF54_RS11285 | -
rxn05593_c0: Myo-inositol transporter 1 | H+ [extracellular] + L-Inositol [extracellular] <=> H+ [cytosol] + L-Inositol [cytosol] | several | - | ASF54_RS03985 | -
rxn18486_c0: ATP phosphohydrolase (disaccharide-importing) | H2O [cytosol] + ATP [cytosol] + Chitobiose [extracellular] => ADP [cytosol] + Phosphate [cytosol] + H+ [cytosol] + Chitobiose [cytosol] | several | 3.6.3.18 | ASF54_RS09265 and ASF54_RS09270 | -
rxn08098_c0: D-alanyl-D-alanine (DalaDala) transport via ABC system (periplasm) | H2O [cytosol] + ATP [cytosol] + Ala-Ala [extracellular] => ADP [cytosol] + Phosphate [cytosol] + H+ [cytosol] + Ala-Ala [cytosol] | several | 3.6.3.23 | (ASF54_RS02940 or ASF54_RS04465) and ASF54_RS02935 and (ASF54_RS02220 or ASF54_RS07990 or ASF54_RS11765) and ASF54_RS11035 and (ASF54_RS04520 or ASF54_RS09390) and (ASF54_RS04530 or ASF54_RS09380) | -
rxn08475_c0: iron (II) transport via diffusion (extracellular to periplasm) | Fe2+ [cytosol] <=> Fe2+ [extracellular] | several | - | ASF54_RS11740 | -
rxn08762_c0: K(+)-importing ATPase | H2O [cytosol] + ATP [cytosol] + K+ [extracellular] => ADP [cytosol] + Phosphate [cytosol] + H+ [cytosol] + K+ [cytosol] | several | 3.6.3.10, 3.6.3.12, 7.2.2.d | ASF54_RS07630 and ASF54_RS07635 and ASF54_RS07625 | -
rxn08734_c0: hydrogenase (ubiquinone-8: 2 protons) (periplasm) | 2 H+ [cytosol] + H2 [cytosol] + Ubiquinone-8 [cytosol] => 2 H+ [extracellular] + Ubiquinol-8 [cytosol] | several | 1.18.99.1 | ASF54_RS02445 | -
rxn08241_c0: cobalt (Co+2) transport via diffusion (extracellular to periplasm) | Co2+ [cytosol] <=> Co2+ [extracellular] | several | - | ASF54_RS03660 or ASF54_RS06090 | -
rxn08234_c0: chloride (Cl-1) transport via diffusion (extracellular to periplasm) | Cl- [extracellular] <=> Cl- [cytosol] | several | - | ASF54_RS09735 | -
rxn08715_c0: Mercury (Hg+2) ABC transporter (periplasm) | H2O [cytosol] + ATP [cytosol] + Hg2+ [cytosol] => ADP [cytosol] + Phosphate [cytosol] + H+ [cytosol] + Hg2+ [extracellular] | several | - | ASF54_RS04690 | -
rxn05730_c0: Tetrathionate transport in via proton symport | H+ [extracellular] + Tetrathionate [extracellular] <=> H+ [cytosol] + Tetrathionate [cytosol] | several | - | - | -
rxn05488_c0: acetate reversible transport via proton symport | Acetate [extracellular] + H+ [extracellular] <=> Acetate [cytosol] + H+ [cytosol] | several | 2.A.1.13.- | - | -
rxn05559_c0: formate transport in via proton symport | Formate [extracellular] + H+ [extracellular] <=> Formate [cytosol] + H+ [cytosol] | several | - | - | -
rxn05195_c0: ATP phosphohydrolase (ferric-ion-transporting) | H2O [cytosol] + ATP [cytosol] + fe3 [extracellular] => ADP [cytosol] + Phosphate [cytosol] + H+ [cytosol] + fe3 [cytosol] | several | 3.6.3.30, 7.2.2.e | - | -
rxn05468_c0: O2 transport via diffusion | O2 [extracellular] => O2 [cytosol] | several | - | - | -
rxn10570_c0: Methanol diffusion | Methanol [extracellular] <=> Methanol [cytosol] | several | - | - | -
rxn05467_c0: CO2 transporter via diffusion | CO2 [extracellular] <=> CO2 [cytosol] | several | - | - | -
rxn08428_c0: ethanol transport via diffusion (extracellular to periplasm) | Ethanol [cytosol] <=> Ethanol [extracellular] | several | - | - | -
rxn08032_c0: acetaldehyde transport via diffusion (extracellular to periplasm) | Acetaldehyde [cytosol] <=> Acetaldehyde [extracellular] | several | - | - | -
rxn08691_c0: hydrogen transport via diffusion (extracellular to periplasm) | H2 [cytosol] <=> H2 [extracellular] | several | - | - | -
rxn08350_c0: D-lactate transport via proton symport (periplasm) | H+ [extracellular] + D-Lactate [extracellular] <=> H+ [cytosol] + D-Lactate [cytosol] | several | - | - | -
rxn08689_c0: h2s transport (periplasm) | H2S [cytosol] <=> H2S [extracellular] | several | - | - | -
rxn09260_c0: sulfite transport via diffusion (extracellular to periplasm) | Sulfite [cytosol] <=> Sulfite [extracellular] | several | - | - | -
rxn09330_c0: thiosulfate transport via diffusion (extracellular to periplasm) | H2S2O3 [cytosol] <=> H2S2O3 [extracellular] | several | - | - | -
rxn05722_c0: Trimetaphosphate transport in via proton symport | H+ [extracellular] + Thiamine phosphate [extracellular] => H+ [cytosol] + Thiamine phosphate [cytosol] | several | - | - | -
rxn05308_c0: Pantothenate reversible transport via proton symport | H+ [extracellular] + PAN [extracellular] => H+ [cytosol] + PAN [cytosol] | several | - | - | -
rxn05148_c0: Heme transport via ABC system | H2O [cytosol] + ATP [cytosol] + Heme [extracellular] => ADP [cytosol] + Phosphate [cytosol] + Heme [cytosol] + H+ [cytosol] | several | - | - | -
rxn10481_c0: Copper transport via ABC system | H2O [cytosol] + ATP [cytosol] + Cu2+ [extracellular] => ADP [cytosol] + Phosphate [cytosol] + Cu2+ [cytosol] + H+ [cytosol] | several | - | ASF54_RS04690 | -
rxn05528_c0: Copper-transporting ATPase | H2O [cytosol] + ATP [cytosol] + Cu2+ [cytosol] => ADP [cytosol] + Phosphate [cytosol] + Cu2+ [extracellular] + H+ [cytosol] | several | 3.6.3.-, 3.6.3.4, 3.A.3.-.- | ASF54_RS04690 | -
rxn05150_c0: zinc transport via ABC system | H2O [cytosol] + ATP [cytosol] + Zn2+ [extracellular] => ADP [cytosol] + Phosphate [cytosol] + Zn2+ [cytosol] + H+ [cytosol] | several | 3.A.1.15.-, 7.2.2.s | ASF54_RS09840 and ASF54_RS09835 and ASF54_RS09845 | -
rxn05315_c0: ZN2t4 | Zn2+ [cytosol] + H+ [extracellular] + K+ [extracellular] <=> Zn2+ [extracellular] + H+ [cytosol] + K+ [cytosol] | several | - | ASF54_RS06505 or ASF54_RS08270 or ASF54_RS08300 | -
rxn05225_c0: glucose/mannose:H+ permease | D-Glucose [extracellular] + H+ [cytosol] + D-Mannose [cytosol] <=> D-Glucose [cytosol] + H+ [extracellular] + D-Mannose [extracellular] | several | - | ASF54_RS03245 | -
rxn05611_c0: D-mannose transport in via proton symport | H+ [extracellular] + D-Mannose [extracellular] <=> H+ [cytosol] + D-Mannose [cytosol] | several | - | ASF54_RS03245 | -
rxn05638_c0: L-proline transport in via proton symport | H+ [extracellular] + L-Proline [extracellular] <=> H+ [cytosol] + L-Proline [cytosol] | several | - | ASF54_RS11040 | -
rxn09193_c0: L-proline transport via diffusion (extracellular to periplasm) | L-Proline [cytosol] => L-Proline [extracellular] | several | - | ASF54_RS11040 | -
rxn14419_c0: cytochrome-bd oxidase (2 protons translocated) | 0.5 O2 [cytosol] + 4 H+ [cytosol] + cytochrome-bd-red [cytosol] => H2O [cytosol] + 2 H+ [extracellular] + cytochrome-bd-ox [cytosol] | several | - | ASF54_RS02440 and ASF54_RS02445 | -
rxn14418_c0: cytochrome-bd reductase (ubiquinol: 2 protons) | Ubiquinol-8 [cytosol] + cytochrome-bd-ox [cytosol] => 2 H+ [extracellular] + Ubiquinone-8 [cytosol] + cytochrome-bd-red [cytosol] | several | - | ASF54_RS02440 and ASF54_RS02445 | -
rxn14420_c0: cytochrome-bd reductase (menaquinol: 2 protons) | Menaquinol 8 [cytosol] + cytochrome-bd-ox [cytosol] => 2 H+ [extracellular] + Menaquinone 8 [cytosol] + cytochrome-bd-red [cytosol] | several | - | ASF54_RS02440 and ASF54_RS02445 | -
rxn14412_c0: cytochrome-c reductase (ubiquinol: 2 protons) | Ubiquinol-8 [cytosol] + 2 Cytochrome c3+ [cytosol] => 2 H+ [extracellular] + Ubiquinone-8 [cytosol] + 2 Cytochrome c2+ [cytosol] | several | - | ASF54_RS00730 and ASF54_RS00725 | -
rxn14415_c0: cytochrome-c oxidase (2 protons translocated) | 0.5 O2 [cytosol] + 4 H+ [cytosol] + 3 Cytochrome c2+ [cytosol] <=> H2O [cytosol] + 2 H+ [extracellular] + 3 Cytochrome c3+ [cytosol] | several | - | ASF54_RS00710 and ASF54_RS00740 and (ASF54_RS00715 or ASF54_RS11360) | -